Propanoate metabolism in Acinetobacter baumannii AB0057
Subsystem of AGORA 1.03 Acinetobacter baumannii AB0057, a genome-scale metabolic model of Acinetobacter baumannii AB0057. It holds 13 reactions and 19 genes.

1. 2-Hydroxybutyrate:NAD+ Oxidoreductase, EC 1.1.1.27
   2-Hydroxybutyrate + NAD+ <=> 2-Oxobutanoate + H+ + NADH  (cytosol)
   Genes: g.1744.peg.260

2. Acetoacetyl Coenzyme A:Acetate Coa-Transferase, EC 6.2.1.16
   acetoacetate + ATP + CoA => Acetoacetyl-CoA + AMP + Diphosphate  (cytosol)
   Genes: (g.1744.peg.3186 or g.1744.peg.897) or ((g.1744.peg.293 or g.1744.peg.3757 or g.1744.peg.897 or g.1744.peg.3186 or g.1744.peg.760 or g.1744.peg.1227) and unknown gene)

3. 2-Hydroxybutane-1,2,4-tricarboxylate hydro-lyase
   Homocitrate <=> H2O + cis-Homoaconitate (iAF692)  (cytosol)
   Genes: g.1744.peg.724 or g.1744.peg.1780

4. 3-Oxopropanoate:NADP+ oxidoreductase (decarboxylating, CoA-acetylating)
   CoA + 3-oxopropanoate + NADP+ <=> H+ + Malonyl-CoA + NADPH  (cytosol)
   Genes: g.1744.peg.3065

5. Malonyl CoA pyruvate carboxytransferase
   Malonyl-CoA + pyruvate <=> Acetyl-CoA + Oxaloacetate  (cytosol)
   Genes: g.1744.peg.812

6. 2-Methylcitrate Synthase, EC 2.3.3.5
   H2O + Oxaloacetate + Propanoyl-CoA => 2-methylcitrate(3-) + CoA + H+  (cytosol)
   Genes: g.1744.peg.212

7. 2-methylcitrate dehydratase, EC 4.2.1.79
   2-methylcitrate(3-) => (Z)-but-2-ene-1,2,3-tricarboxylate + H2O  (cytosol)
   Genes: g.1744.peg.179 or g.1744.peg.1309

8. 2-Methylisocitrate Dehydratase, EC 4.2.1.99
   (Z)-but-2-ene-1,2,3-tricarboxylate + H2O <=> (2S,3R)-3-hydroxybutane-1,2,3-tricarboxylate  (cytosol)
   Genes: g.1744.peg.1139

9. methylisocitrate lyase, EC 4.1.3.30
   (2S,3R)-3-hydroxybutane-1,2,3-tricarboxylate <=> pyruvate + Succinate  (cytosol)
   Genes: g.1744.peg.715

10. S 2 Methyl 3 oxopropanoyl CoA pyruvate carboxyltransferase
   (S)-methylmalonyl-CoA(5-) + pyruvate <=> Oxaloacetate + Propanoyl-CoA  (cytosol)
   Genes: g.1744.peg.812

11. Phosphate acetyltransferase, EC 2.3.1.222, 2.3.1.8
   phosphate + Propanoyl-CoA => CoA + Propanoyl phosphate  (cytosol)
   Genes: g.1744.peg.3430

12. Propionate kinase, EC 2.7.2.15
   ADP + Propanoyl phosphate <=> ATP + propionate  (cytosol)
   Genes: g.1744.peg.3669

13. Acetate Coenzyme A Ligase (ADP-Forming), EC 6.2.1.13
   ATP + CoA + propionate => ADP + phosphate + Propanoyl-CoA  (cytosol)
   Genes: unknown gene and g.1744.peg.2738

Genes: g.1744.peg.260, g.1744.peg.3186, g.1744.peg.897, g.1744.peg.293, g.1744.peg.3757, g.1744.peg.760, g.1744.peg.1227, g.1744.peg.2738, g.1744.peg.812, g.1744.peg.179, g.1744.peg.1309, g.1744.peg.724, g.1744.peg.1780, g.1744.peg.715, g.1744.peg.212, g.1744.peg.1139, g.1744.peg.3065, g.1744.peg.3669, g.1744.peg.3430